A KEGG organism pathway
Organism: Fusobacterium varium (Prokaryotes > Bacteria > Fusobacteriota > Fusobacterium)
Projected from a reference pathway through KEGG orthologs, so not all of it need apply to this organism.

Reaction sequence 1
(1) Glycerone phosphate <=> D-Glyceraldehyde 3-phosphate. D-Glyceraldehyde 3-phosphate <=> Glycerone phosphate (R01015, EC 5.3.1.1). Catalysed by triosephosphate isomerase (TIM): tpiA (FV113G1_30430).
(2) D-Glyceraldehyde 3-phosphate <=> 3-Phospho-D-glyceroyl phosphate. D-Glyceraldehyde 3-phosphate + Orthophosphate + NAD+ <=> 3-Phospho-D-glyceroyl phosphate + NADH + H+ (R01061, EC 1.2.1.12). Catalysed by glyceraldehyde 3-phosphate dehydrogenase (phosphorylating): gapA (FV113G1_01330).
(3) 3-Phospho-D-glyceroyl phosphate <=> 3-Phospho-D-glycerate. ATP + 3-Phospho-D-glycerate <=> ADP + 3-Phospho-D-glyceroyl phosphate (R01512, EC 2.7.2.3). Catalysed by phosphoglycerate kinase: pgk (FV113G1_01340).
(4) 3-Phospho-D-glycerate <=> 2-Phospho-D-glycerate. 2-Phospho-D-glycerate <=> 3-Phospho-D-glycerate (R01518, EC 5.4.2.12). Catalysed by 2,3-bisphosphoglycerate-independent phosphoglycerate mutase: gpmI (FV113G1_30420); 2,3-bisphosphoglycerate-independent phosphoglycerate mutase: FV113G1_31150.
(5) 2-Phospho-D-glycerate <=> Phosphoenolpyruvate. 2-Phospho-D-glycerate <=> Phosphoenolpyruvate + H2O (R00658, EC 4.2.1.11). Catalysed by enolase 1/2/3: eno (FV113G1_02390).
(6) Phosphoenolpyruvate => Pyruvate. ATP + Pyruvate <=> ADP + Phosphoenolpyruvate (R00200, EC 2.7.1.40). Catalysed by pyruvate kinase: pykF (FV113G1_02380), pykF (FV113G1_15240).

Reaction sequence 2
(1) L-Aspartate => 4-Phospho-L-aspartate. ATP + L-Aspartate <=> ADP + 4-Phospho-L-aspartate (R00480, EC 2.7.2.4). Catalysed by aspartate kinase: lysC (FV113G1_08700), yclM (FV113G1_16240).
(2) 4-Phospho-L-aspartate => L-Aspartate 4-semialdehyde. L-Aspartate 4-semialdehyde + Orthophosphate + NADP+ <=> 4-Phospho-L-aspartate + NADPH + H+ (R02291, EC 1.2.1.11). Catalysed by aspartate-semialdehyde dehydrogenase: asd (FV113G1_16250).
(3) L-Aspartate 4-semialdehyde => L-Homoserine. L-Homoserine + NAD+ <=> L-Aspartate 4-semialdehyde + NADH + H+ (R01773, EC 1.1.1.3). Catalysed by homoserine dehydrogenase: hom (FV113G1_16230). Alternatively: L-Homoserine + NADP+ <=> L-Aspartate 4-semialdehyde + NADPH + H+ (R01775, EC 1.1.1.3). Catalysed by homoserine dehydrogenase: hom.
(4) L-Homoserine => O-Phospho-L-homoserine. ATP + L-Homoserine <=> ADP + O-Phospho-L-homoserine (R01771, EC 2.7.1.39). Catalysed by homoserine kinase: thrB (FV113G1_16210); homoserine kinase type II: thrB (FV113G1_14670).
(5) O-Phospho-L-homoserine => L-Threonine. O-Phospho-L-homoserine + H2O <=> L-Threonine + Orthophosphate (R01466, EC 4.2.3.1). Catalysed by threonine synthase: thrC (FV113G1_16220).

Reaction sequence 3
(1) Chorismate <=> Prephenate (R01715, EC 5.4.99.5). Catalysed by chorismate mutase: FV113G1_16200, FV113G1_22840; chorismate mutase / prephenate dehydratase: FV113G1_03090.
(2) Prephenate => Phenylpyruvate. Prephenate <=> Phenylpyruvate + H2O + CO2 (R01373, EC 4.2.1.51, 4.2.1.91). Catalysed by cyclohexadienyl dehydratase: pheC (FV113G1_16900); chorismate mutase / prephenate dehydratase: FV113G1_03090.
(3) Phenylpyruvate => L-Phenylalanine. L-Phenylalanine + 2-Oxoglutarate <=> Phenylpyruvate + L-Glutamate (R00694, EC 2.6.1.1, 2.6.1.57). Catalysed by aspartate aminotransferase: aspC (FV113G1_10970); aromatic-amino-acid transaminase: FV113G1_13880.

Reaction sequence 4
(1) Chorismate => Prephenate. Reaction R01715 (FV113G1_16200, FV113G1_22840, FV113G1_03090), as in step 1 of reaction sequence 3.
(2) Prephenate => 3-(4-Hydroxyphenyl)pyruvate. Prephenate + NAD+ <=> 3-(4-Hydroxyphenyl)pyruvate + CO2 + NADH + H+ (R01728, EC 1.3.1.12). Catalysed by prephenate dehydrogenase: tyrA (FV113G1_03140).
(3) 3-(4-Hydroxyphenyl)pyruvate => L-Tyrosine. L-Tyrosine + 2-Oxoglutarate <=> 3-(4-Hydroxyphenyl)pyruvate + L-Glutamate (R00734, EC 2.6.1.1, 2.6.1.57). Catalysed by aspartate aminotransferase: aspC; aromatic-amino-acid transaminase: FV113G1_13880.

Reaction sequence 5
(1) L-Glutamate => L-Glutamyl 5-phosphate. ATP + L-Glutamate <=> ADP + L-Glutamyl 5-phosphate (R00239, EC 2.7.2.11). Catalysed by glutamate 5-kinase: proB (FV113G1_09500).
(2) L-Glutamyl 5-phosphate => L-Glutamate 5-semialdehyde. L-Glutamate 5-semialdehyde + Orthophosphate + NADP+ <=> L-Glutamyl 5-phosphate + NADPH + H+ (R03313, EC 1.2.1.41). Catalysed by glutamate-5-semialdehyde dehydrogenase: proA (FV113G1_09510).
(3) L-Glutamate 5-semialdehyde => (S)-1-Pyrroline-5-carboxylate. L-Glutamate 5-semialdehyde <=> (S)-1-Pyrroline-5-carboxylate + H2O (R03314). Non-enzymatic.
(4) (S)-1-Pyrroline-5-carboxylate => L-Proline. L-Proline + NADP+ <=> (S)-1-Pyrroline-5-carboxylate + NADPH + H+ (R01251, EC 1.5.1.2). Catalysed by pyrroline-5-carboxylate reductase: proC (FV113G1_04390).

Reaction sequence 6 (genes listed for only part of it)
(1) L-Aspartate => 4-Phospho-L-aspartate. Reaction R00480 (lysC, yclM), as in step 1 of reaction sequence 2.
(2) 4-Phospho-L-aspartate => L-Aspartate 4-semialdehyde. Reaction R02291 (asd), as in step 2 of reaction sequence 2.
(3) L-Aspartate 4-semialdehyde => (2S,4S)-4-Hydroxy-2,3,4,5-tetrahydrodipicolinate. L-Aspartate 4-semialdehyde + Pyruvate <=> (2S,4S)-4-Hydroxy-2,3,4,5-tetrahydrodipicolinate + H2O (R10147, EC 4.3.3.7). Catalysed by 4-hydroxy-tetrahydrodipicolinate synthase: FV113G1_08690, FV113G1_29420.
(4) (2S,4S)-4-Hydroxy-2,3,4,5-tetrahydrodipicolinate => 2,3,4,5-Tetrahydrodipicolinate. 2,3,4,5-Tetrahydrodipicolinate + NAD+ + H2O <=> (2S,4S)-4-Hydroxy-2,3,4,5-tetrahydrodipicolinate + NADH + H+ (R04198, EC 1.17.1.8). Catalysed by 4-hydroxy-tetrahydrodipicolinate reductase: dapB (FV113G1_08680). Alternatively: 2,3,4,5-Tetrahydrodipicolinate + NADP+ + H2O <=> (2S,4S)-4-Hydroxy-2,3,4,5-tetrahydrodipicolinate + NADPH + H+ (R04199, EC 1.17.1.8). Catalysed by 4-hydroxy-tetrahydrodipicolinate reductase: dapB.
(5) 2,3,4,5-Tetrahydrodipicolinate => N-Acetyl-L-2-amino-6-oxopimelate. 2,3,4,5-Tetrahydrodipicolinate + Acetyl-CoA + H2O <=> N-Acetyl-L-2-amino-6-oxopimelate + CoA (R04364, EC 2.3.1.89). Catalysed by tetrahydrodipicolinate N-acetyltransferase: dapH (FV113G1_08670).
(6) N-Acetyl-L-2-amino-6-oxopimelate => N6-Acetyl-LL-2,6-diaminoheptanedioate. N6-Acetyl-LL-2,6-diaminoheptanedioate + 2-Oxoglutarate <=> N-Acetyl-L-2-amino-6-oxopimelate + L-Glutamate (R04467, EC 2.6.1.-). Catalysed by aminotransferase: FV113G1_08660.
(7) N6-Acetyl-LL-2,6-diaminoheptanedioate => LL-2,6-Diaminoheptanedioate. Reaction R02733. No gene is listed for this step.
(8) LL-2,6-Diaminoheptanedioate <=> meso-2,6-Diaminoheptanedioate (R02735, EC 5.1.1.7). Catalysed by diaminopimelate epimerase: dapF (FV113G1_23240).
(9) meso-2,6-Diaminoheptanedioate => L-Lysine. meso-2,6-Diaminoheptanedioate <=> L-Lysine + CO2 (R00451, EC 4.1.1.20). Catalysed by diaminopimelate decarboxylase: FV113G1_18990, lysA (FV113G1_23260).

Reaction sequence 7 (genes listed for only part of it)
(1) L-Aspartate => 4-Phospho-L-aspartate. Reaction R00480 (lysC, yclM), as in step 1 of reaction sequence 2.
(2) 4-Phospho-L-aspartate => L-Aspartate 4-semialdehyde. Reaction R02291 (asd), as in step 2 of reaction sequence 2.
(3) L-Aspartate 4-semialdehyde => L-Homoserine. Reaction R01773 (hom), as in step 3 of reaction sequence 2. Alternatively: Reaction R01775 (hom), as in step 3 of reaction sequence 2.
(4) L-Homoserine => O-Succinyl-L-homoserine. Reaction R01777. No gene is listed for this step.
(5) O-Succinyl-L-homoserine => L-Cystathionine. Reaction R03260. No gene is listed for this step.
(6) From the product of step 3: L-Homoserine => O-Phospho-L-homoserine. Reaction R01771 (thrB), as in step 4 of reaction sequence 2.
(7) O-Phospho-L-homoserine => L-Cystathionine. Reaction R13363. No gene is listed for this step.
(8) L-Cystathionine => L-Homocysteine. L-Cystathionine + H2O <=> L-Homocysteine + Ammonia + Pyruvate (R01286, EC 4.4.1.13). Catalysed by cysteine-S-conjugate beta-lyase: FV113G1_05220, FV113G1_07020, FV113G1_15150, FV113G1_21140, FV113G1_26160, FV113G1_33180.
(9) L-Homocysteine => L-Methionine. 5-Methyltetrahydrofolate + L-Homocysteine <=> Tetrahydrofolate + L-Methionine (R00946, EC 2.1.1.13). Catalysed by 5-methyltetrahydrofolate--homocysteine methyltransferase: FV113G1_25040.

Reaction sequence 8 (genes listed for only part of it)
(1) Phosphoenolpyruvate + D-Erythrose 4-phosphate => 2-Dehydro-3-deoxy-D-arabino-heptonate 7-phosphate. Phosphoenolpyruvate + D-Erythrose 4-phosphate + H2O <=> 2-Dehydro-3-deoxy-D-arabino-heptonate 7-phosphate + Orthophosphate (R01826, EC 2.5.1.54). Catalysed by 3-deoxy-7-phosphoheptulonate synthase: FV113G1_03120, FV113G1_31710.
(2) 2-Dehydro-3-deoxy-D-arabino-heptonate 7-phosphate => 3-Dehydroquinate. 2-Dehydro-3-deoxy-D-arabino-heptonate 7-phosphate <=> 3-Dehydroquinate + Orthophosphate (R03083, EC 4.2.3.4). Catalysed by 3-dehydroquinate synthase: aroB (FV113G1_03100).
(3) 3-Dehydroquinate => 3-Dehydroshikimate. 3-Dehydroquinate <=> 3-Dehydroshikimate + H2O (R03084, EC 4.2.1.10). Catalysed by 3-dehydroquinate dehydratase II: aroQ (FV113G1_17680).
(4) 3-Dehydroshikimate => Shikimate. Reaction R02413. No gene is listed for this step.
(5) Shikimate => Shikimate 3-phosphate. ATP + Shikimate <=> ADP + Shikimate 3-phosphate (R02412, EC 2.7.1.71). Catalysed by shikimate kinase: aroK (FV113G1_18680).
(6) Shikimate 3-phosphate => 5-O-(1-Carboxyvinyl)-3-phosphoshikimate. Phosphoenolpyruvate + Shikimate 3-phosphate <=> Orthophosphate + 5-O-(1-Carboxyvinyl)-3-phosphoshikimate (R03460, EC 2.5.1.19). Catalysed by 3-phosphoshikimate 1-carboxyvinyltransferase: aroA (FV113G1_03130).
(7) 5-O-(1-Carboxyvinyl)-3-phosphoshikimate => Chorismate. 5-O-(1-Carboxyvinyl)-3-phosphoshikimate <=> Chorismate + Orthophosphate (R01714, EC 4.2.3.5). Catalysed by chorismate synthase: aroC (FV113G1_03110).

Reaction sequence 9 (genes listed for only part of it)
(1) D-Fructose 6-phosphate + D-Glyceraldehyde 3-phosphate <=> D-Erythrose 4-phosphate + D-Xylulose 5-phosphate (R01067, EC 2.2.1.1). Catalysed by transketolase: FV113G1_02530, FV113G1_02540.
(2) D-Erythrose 4-phosphate + D-Fructose 6-phosphate <=> Sedoheptulose 7-phosphate + D-Glyceraldehyde 3-phosphate. Reaction R08575. No gene is listed for this step.
(3) Sedoheptulose 7-phosphate + D-Glyceraldehyde 3-phosphate <=> D-Ribose 5-phosphate + D-Xylulose 5-phosphate (R01641, EC 2.2.1.1). Catalysed by transketolase: FV113G1_02530, FV113G1_02540.
(4) D-Xylulose 5-phosphate <=> D-Ribulose 5-phosphate. D-Ribulose 5-phosphate <=> D-Xylulose 5-phosphate (R01529, EC 5.1.3.1). Catalysed by ribulose-phosphate 3-epimerase: rpe (FV113G1_12460).
(5) D-Ribulose 5-phosphate <=> D-Ribose 5-phosphate. D-Ribose 5-phosphate <=> D-Ribulose 5-phosphate (R01056, EC 5.3.1.6). Catalysed by ribose 5-phosphate isomerase B: rpiB (FV113G1_14860).

Reaction sequence 10 (genes listed for only part of it)
(1) L-Threonine => 2-Oxobutanoate. L-Threonine <=> 2-Oxobutanoate + Ammonia (R00996, EC 4.3.1.19). Catalysed by threonine dehydratase: ilvA (FV113G1_02370), FV113G1_12600, FV113G1_18320.
(2) 2-Oxobutanoate => (S)-2-Aceto-2-hydroxybutanoate. Reaction R08648. No gene is listed for this step.
(3) (S)-2-Aceto-2-hydroxybutanoate => (R)-3-Hydroxy-3-methyl-2-oxopentanoate. Reaction R05069. No gene is listed for this step.
(4) (R)-3-Hydroxy-3-methyl-2-oxopentanoate => (R)-2,3-Dihydroxy-3-methylpentanoate. Reaction R05068. No gene is listed for this step.
(5) (R)-2,3-Dihydroxy-3-methylpentanoate => (S)-3-Methyl-2-oxopentanoic acid. (R)-2,3-Dihydroxy-3-methylpentanoate <=> (S)-3-Methyl-2-oxopentanoic acid + H2O (R05070, EC 4.2.1.9). Catalysed by dihydroxy-acid dehydratase: ilvD (FV113G1_35170).
(6) (S)-3-Methyl-2-oxopentanoic acid <=> L-Isoleucine. L-Isoleucine + 2-Oxoglutarate <=> (S)-3-Methyl-2-oxopentanoic acid + L-Glutamate (R02199, EC 2.6.1.42). Catalysed by branched-chain amino acid aminotransferase: FV113G1_03760.

Reaction sequence 11 (genes listed for only part of it)
(1) L-Methionine => S-Adenosyl-L-methionine. Orthophosphate + Diphosphate + S-Adenosyl-L-methionine <=> ATP + L-Methionine + H2O (R00177, EC 2.5.1.6). Catalysed by S-adenosylmethionine synthetase: metK (FV113G1_25120).
(2) S-Adenosyl-L-methionine => S-Adenosyl-L-homocysteine. Reaction R10404. No gene is listed for this step.
(3) S-Adenosyl-L-homocysteine => S-Ribosyl-L-homocysteine. S-Adenosyl-L-homocysteine + H2O <=> S-Ribosyl-L-homocysteine + Adenine (R00194, EC 3.2.2.9). Catalysed by adenosylhomocysteine nucleosidase: FV113G1_14140, FV113G1_15250, FV113G1_25110.
(4) S-Ribosyl-L-homocysteine => L-Homocysteine. Reaction R01291. No gene is listed for this step.
(5) L-Homocysteine => L-Cystathionine. Reaction R10305. No gene is listed for this step.
(6) L-Cystathionine => L-Cysteine. L-Cystathionine + H2O <=> L-Cysteine + Ammonia + 2-Oxobutanoate (R01001, EC 4.4.1.1). Catalysed by cystathionine gamma-lyase / homocysteine desulfhydrase: FV113G1_02250.

Reaction sequence 12 (genes listed for only part of it)
(1) D-Ribulose 5-phosphate + Formaldehyde <=> D-arabino-Hex-3-ulose 6-phosphate. Reaction R05338. No gene is listed for this step.
(2) D-arabino-Hex-3-ulose 6-phosphate <=> D-Fructose 6-phosphate. Reaction R05339. No gene is listed for this step.
(3) D-Fructose 6-phosphate <=> D-Fructose 1,6-bisphosphate. ATP + D-Fructose 6-phosphate <=> ADP + D-Fructose 1,6-bisphosphate (R00756, EC 2.7.1.11). Catalysed by 6-phosphofructokinase 1: pfkA (FV113G1_07120).
(4) D-Fructose 1,6-bisphosphate <=> D-Glyceraldehyde 3-phosphate. D-Fructose 1,6-bisphosphate <=> Glycerone phosphate + D-Glyceraldehyde 3-phosphate (R01068, EC 4.1.2.13). Catalysed by fructose-bisphosphate aldolase, class II: fba (FV113G1_02330), FV113G1_04340, FV113G1_22930.

Reaction sequence 13 (genes listed for only part of it)
(1) Carbamoyl phosphate + L-Ornithine => L-Citrulline. Reaction R01398. No gene is listed for this step.
(2) L-Citrulline + L-Aspartate => N-(L-Arginino)succinate. ATP + L-Citrulline + L-Aspartate <=> AMP + Diphosphate + N-(L-Arginino)succinate (R01954, EC 6.3.4.5). Catalysed by argininosuccinate synthase: argG (FV113G1_09010).
(3) N-(L-Arginino)succinate => L-Arginine + Fumarate. N-(L-Arginino)succinate <=> Fumarate + L-Arginine (R01086, EC 4.3.2.1). Catalysed by argininosuccinate lyase: argH (FV113G1_24000).

Further reactions
  (R)-2,3-Dihydroxy-3-methylbutanoate => 3-Methyl-2-oxobutanoic acid. (R)-2,3-Dihydroxy-3-methylbutanoate <=> 3-Methyl-2-oxobutanoic acid + H2O (R04441, EC 4.2.1.9). Catalysed by dihydroxy-acid dehydratase: ilvD.
  3-Methyl-2-oxobutanoic acid <=> L-Valine. L-Valine + 2-Oxoglutarate <=> 3-Methyl-2-oxobutanoic acid + L-Glutamate (R01214, EC 2.6.1.42). Catalysed by branched-chain amino acid aminotransferase: FV113G1_03760.
  N-Succinyl-LL-2,6-diaminoheptanedioate => LL-2,6-Diaminoheptanedioate. N-Succinyl-LL-2,6-diaminoheptanedioate + H2O <=> Succinate + LL-2,6-Diaminoheptanedioate (R02734, EC 3.5.1.18). Catalysed by succinyl-diaminopimelate desuccinylase: FV113G1_00390, FV113G1_02270, FV113G1_12630, FV113G1_24720.
  3-Phospho-D-glycerate <=> 3-Phosphonooxypyruvate. 3-Phospho-D-glycerate + NAD+ <=> 3-Phosphonooxypyruvate + NADH + H+ (R01513, EC 1.1.1.95). Catalysed by D-3-phosphoglycerate dehydrogenase / 2-oxoglutarate reductase: FV113G1_28190.
  Prephenate => L-Arogenate. Oxaloacetate + L-Arogenate <=> L-Aspartate + Prephenate (R01731, EC 2.6.1.57). Catalysed by aromatic-amino-acid transaminase: FV113G1_13880.
  L-Arogenate => L-Phenylalanine. L-Arogenate <=> L-Phenylalanine + H2O + CO2 (R00691, EC 4.2.1.51, 4.2.1.91). Catalysed by cyclohexadienyl dehydratase: pheC; chorismate mutase / prephenate dehydratase: FV113G1_03090.
  D-Ribose 5-phosphate => 5-Phospho-alpha-D-ribose 1-diphosphate. ATP + D-Ribose 5-phosphate <=> AMP + 5-Phospho-alpha-D-ribose 1-diphosphate (R01049, EC 2.7.6.1). Catalysed by ribose-phosphate pyrophosphokinase: prs (FV113G1_29600).
  L-Histidinol phosphate => L-Histidinol. L-Histidinol phosphate + H2O <=> L-Histidinol + Orthophosphate (R03013, EC 3.1.3.15). Catalysed by histidinol-phosphatase (PHP family): hisK (FV113G1_19580).
  L-Aspartate <=> Oxaloacetate. L-Aspartate + 2-Oxoglutarate <=> Oxaloacetate + L-Glutamate (R00355, EC 2.6.1.1). Catalysed by aspartate aminotransferase: aspC.
  L-Aspartate => L-Asparagine. ATP + L-Aspartate + Ammonia <=> AMP + Diphosphate + L-Asparagine (R00483, EC 6.3.1.1). Catalysed by aspartate--ammonia ligase: asnA (FV113G1_16560).
  L-Glutamate => L-Glutamine. ATP + L-Glutamate + Ammonia <=> ADP + Orthophosphate + L-Glutamine (R00253, EC 6.3.1.2). Catalysed by glutamine synthetase: FV113G1_04010.
  L-Glutamine => L-Glutamate. 2 L-Glutamate + NADP+ <=> L-Glutamine + 2-Oxoglutarate + NADPH + H+ (R00114, EC 1.4.1.13). Catalysed by glutamate synthase (NADPH) small chain: FV113G1_09890, FV113G1_18060.
  L-Threonine <=> Glycine. L-Threonine <=> Glycine + Acetaldehyde (R00751, EC 4.1.2.48). Catalysed by threonine aldolase: FV113G1_06200.
  Glycine <=> L-Serine. 5,10-Methylenetetrahydrofolate + Glycine + H2O <=> Tetrahydrofolate + L-Serine (R00945, EC 2.1.2.1). Catalysed by glycine hydroxymethyltransferase: glyA (FV113G1_26480).
  L-Serine => Pyruvate. L-Serine <=> Pyruvate + Ammonia (R00220, EC 4.3.1.17, 4.3.1.19). Catalysed by L-serine dehydratase: FV113G1_00120, FV113G1_00810, FV113G1_11680; threonine dehydratase: ilvA, FV113G1_12600, FV113G1_18320.
  (S)-1-Pyrroline-5-carboxylate => L-Proline. L-Proline + NAD+ <=> (S)-1-Pyrroline-5-carboxylate + NADH + H+ (R01248, EC 1.5.1.2). Catalysed by pyrroline-5-carboxylate reductase: proC.
  L-Leucine <=> 4-Methyl-2-oxopentanoate. L-Leucine + 2-Oxoglutarate <=> 4-Methyl-2-oxopentanoate + L-Glutamate (R01090, EC 2.6.1.42). Catalysed by branched-chain amino acid aminotransferase: FV113G1_03760.

The pathway described above: Biosynthesis of amino acids - Fusobacterium varium
KEGG pathway fva01230
Class: Pathway map

This map presents a modular architecture of the biosynthesis pathways of twenty amino acids, which may be viewed as consisting of the core part and its extensions. The core part is the KEGG module for conversion of three-carbon compounds from glyceraldehyde-3P to pyruvate, together with the pathways around serine and glycine. This KEGG module is the most conserved one in the KEGG MODULE database and is found in almost all the completely sequenced genomes. The extensions are the pathways containing the reaction modules RM001, RM033, RM032, and RM002 for biosynthesis of branched-chain amino acids (left) and basic amino acids (bottom), and the pathways for biosynthesis of histidine and aromatic amino acids (top right). It is interesting to note that the so-called essential amino acids that cannot be synthesized in human and other organisms generally appear in these extensions. Furthermore, the bottom extension of basic amino acids appears to be most divergent containing multiple pathways for lysine biosynthesis and multiple gene sets for arginine biosynthesis.

Modules complete in this genome
  Phenylalanine biosynthesis, chorismate => phenylpyruvate => phenylalanine (M00024)
  Tyrosine biosynthesis, chorismate => HPP => tyrosine (M00025)
  Glycolysis, core module involving three-carbon compounds (M00002)
  PRPP biosynthesis, ribose-5P => PRPP (M00005)
  Proline biosynthesis, glutamate => proline (M00015)
  Threonine biosynthesis, aspartate => homoserine => threonine (M00018)
